BiGGr 562_46742: Glycine and Serine Metabolism
Organism: Escherichia coli (genome 562.46742)
18 reactions and 20 genes.
The model file names no subsystems; reactions are grouped by the subsystem or pathway that their identifiers have in BiGG, VMH, KEGG or MetaCyc, so a group may be only a fragment of its pathway.

reaction | equation | compartment | EC | gene rule | PMID
THRD: L-threonine dehydrogenase | NAD(1-) + L-threonine zwitterion -> L-2-amino-3-oxobutanoic acid + hydron + NADH(2-) | cytosol | 1.1.1.103 | JKJIHJFK_00180 or JKJIHJFK_00208 | -
GLYAT: glycine C-acetyltransferase | acetyl-CoA(4-) + glycine <-> L-2-amino-3-oxobutanoic acid + coenzyme A(4-) | cytosol | 2.3.1.29, 2.3.1.37 | JKJIHJFK_00179 | -
AHGDx: (S)-alpha-hydroxyglutarate dehydrogenase | (S)-2-hydroxyglutarate(2-) + NAD(1-) <-> 2-oxoglutarate(2-) + hydron + NADH(2-) | cytosol | 1.1.1.272, 1.1.1.399, 1.1.1. | JKJIHJFK_00899 | -
ARHGDx: (R)-alpha-hydroxyglutarate dehydrogenase | NAD(1-) + (R)-2-hydroxyglutarate(2-) <-> 2-oxoglutarate(2-) + hydron + NADH(2-) | cytosol | - | JKJIHJFK_00899 | -
LSERDHr: L-serine dehydrogenase | NADP(3-) + L-serine <-> L-3-oxoalanine zwitterion + hydron + NADPH(4-) | cytosol | 1.1.1.276 | JKJIHJFK_02561 | -
DSERDHr: D-serine dehydrogenase | NADP(3-) + D-serine <-> L-3-oxoalanine zwitterion + hydron + NADPH(4-) | cytosol | - | JKJIHJFK_02561 | -
GLYCK2: glycerate kinase | ATP(4-) + D-glycerate -> 2-phosphonato-D-glycerate(3-) + ADP(3-) + hydron | cytosol | 2.7.1.165, 2.7.1.31 | JKJIHJFK_00695 | -
PSP_Lpp: phospho-L-serine phosphatase (periplasmic) | water + O-phosphonato-L-serine(2-) -> hydrogenphosphate + L-serine | periplasm | 3.1.3.3 | JKJIHJFK_05091 or JKJIHJFK_04334 | -
SARCOX: sarcosine oxidase | water + dioxygen + sarcosine -> formaldehyde + glycine + hydrogen peroxide | cytosol | 1.5.3.1 | JKJIHJFK_03264 | -
GHMT2r: glycine hydroxymethyltransferase, reversible | L-serine + (6S)-5,6,7,8-tetrahydrofolate(2-) <-> glycine + water + (6R)-5,10-methylenetetrahydrofolate(2-) | cytosol | 2.1.2.1 | JKJIHJFK_01282 | -
4HTHRA: 4-hydroxy-L-threonine aldolase | 4-hydroxy-L-threonine <-> (Z)-1,2-ethenediol + glycine | cytosol | - | JKJIHJFK_03799 | -
MTRPOX: N-methyltryptophan oxidase | 3-(1H-indol-3-yl)-2-(methylamino)propanoic acid + water + dioxygen -> formaldehyde + hydrogen peroxide + L-tryptophan zwitterion | cytosol | 1.5.3.2 | JKJIHJFK_03264 | -
PGCD: phosphoglycerate dehydrogenase | 3-phosphonato-D-glycerate(3-) + NAD(1-) -> 3-phosphonatooxypyruvate(3-) + hydron + NADH(2-) | cytosol | 1.1.1.95 | JKJIHJFK_00899 | -
PSERT: phosphoserine transaminase | 3-phosphonatooxypyruvate(3-) + L-glutamate(1-) -> 2-oxoglutarate(2-) + O-phosphonato-L-serine(2-) | cytosol | 2.6.1.52 | JKJIHJFK_03764 | -
PSP_L: phosphoserine phosphatase (L-serine) | water + O-phosphonato-L-serine(2-) -> hydrogenphosphate + L-serine | cytosol | 3.1.3.3 | JKJIHJFK_04774 | -
SERD_L: L-serine deaminase | L-serine -> ammonium + pyruvate | cytosol | 4.3.1.15, 4.3.1.17, 4.3.1.19 | JKJIHJFK_00704 or JKJIHJFK_02182 or JKJIHJFK_01033 or JKJIHJFK_00036 or JKJIHJFK_00699 | -
SERD_D: D-serine deaminase | D-serine -> ammonium + pyruvate | cytosol | 4.3.1.18 | JKJIHJFK_01465 | -
SHGO: S-2-hydroxyglutarate oxidase | (S)-2-hydroxyglutarate(2-) + dioxygen -> 2-oxoglutarate(2-) + hydrogen peroxide | cytosol | - | JKJIHJFK_01176 | -

Genes: JKJIHJFK_00704, JKJIHJFK_02182, JKJIHJFK_01033, JKJIHJFK_00036, JKJIHJFK_00699, JKJIHJFK_00180, JKJIHJFK_00208, JKJIHJFK_01282, JKJIHJFK_00179, JKJIHJFK_00695, JKJIHJFK_03764, JKJIHJFK_04774, JKJIHJFK_00899, JKJIHJFK_05091, JKJIHJFK_04334, JKJIHJFK_03264, JKJIHJFK_01465, JKJIHJFK_02561, JKJIHJFK_01176, JKJIHJFK_03799